One subsystem of bin_197 (David-Lee86/min-com-choc), a genome-scale metabolic model of an organism or community that the file does not name: 10 reactions and 1 gene.

reaction | equation | compartment | EC | gene rule | PMID
IscS | L-cysteine + an [L-cysteine desulfurase] → L-alanine + an S-sulfanyl-[L-cysteine desulfurase] | cytosol | - | bin_197_contig6_83230_84414_- | -
RXN-14381 | an S-sulfanyl-[L-cysteine desulfurase] + a [disordered-form [Fe-S] cluster scaffold protein] → an S-sulfanyl-[cysteine desulfurase]-[disordered-form scaffold protein] complex | cytosol | - | - | -
RXN-14384 | an S-sulfanyl-[cysteine desulfurase]-[disordered-form scaffold protein] complex → a [cysteine desulfurase]-S-sulfanyl-[disordered-form scaffold protein] complex | cytosol | - | - | -
RXN-14385 | L-cysteine + a [cysteine desulfurase]-S-sulfanyl-[disordered-form scaffold protein] complex → L-alanine + an S-sulfanyl-[cysteine desulfurase]-S-sulfanyl-[disordered-form scaffold protein] complex | cytosol | - | bin_197_contig6_83230_84414_- | -
RXN-14386 | an S-sulfanyl-[cysteine desulfurase]-S-sulfanyl-[disordered-form scaffold protein] complex → a [cysteine desulfurase]-(S-sulfanyl)2-[disordered-form scaffold protein] complex | cytosol | - | - | -
RXN-14387 | a [cysteine desulfurase]-(S-sulfanyl)2-[disordered-form scaffold protein] complex + 2 Fe3+ → a [cysteine desulfurase]-[scaffold protein-(2Fe-2S)] complex | cytosol | - | - | -
RXN-14388 | a [cysteine desulfurase]-[scaffold protein-(2Fe-2S)] complex + an [Fe-S cluster biosynthesis co-chaperone] → a [co-chaperone]-[scaffold protein-(2Fe-2S)] complex + an [L-cysteine desulfurase] | cytosol | - | - | -
RXN-14389 | a [co-chaperone]-[scaffold protein-(2Fe-2S)] complex + an [Fe-S cluster biosynthesis chaperone]-ATP → a [chaperone-ATP]-[co-chaperone]-[scaffold protein-(2Fe-2S)] complex | cytosol | - | - | -
RXN-14390 | a [chaperone-ATP]-[co-chaperone]-[scaffold protein-(2Fe-2S)] complex + an apo-iron-sulfur protein → a [chaperone-ADP]-[disordered-form scaffold protein] complex + an [Fe-S cluster biosynthesis co-chaperone] + an [2Fe-2S] cluster protein + phosphate | cytosol | - | - | -
RXN-14391 | a [chaperone-ADP]-[disordered-form scaffold protein] complex + ATP → an [Fe-S cluster biosynthesis chaperone]-ATP + a [disordered-form [Fe-S] cluster scaffold protein] + ADP | cytosol | - | - | -

Subsystem: [2Fe-2S] iron-sulfur cluster biosynthesis